One subsystem of 34062.31 (emmamglass/Bacterial_Pathogens_GENRE_Database), a genome-scale metabolic model of Faucicola osloensis: 3 reactions and 5 genes.
The model file names no subsystems; reactions are grouped by the subsystem or pathway that their identifiers have in BiGG, VMH, KEGG or MetaCyc, so a group may be only a fragment of its pathway.
Gene identifiers with a prefix, such as hpaz:K756_11830, appear to be sequence matches in KEGG and can belong to other species.

reaction | equation | compartment | EC | gene rule | PMID
(5-L-Glutamyl)-Peptide:Taurine 5-Glutamyltransferase | Taurine + (5-L-Glutamyl)-peptide <=> 5-Glutamyl-taurine + Peptide | cytosol | 2.3.2.2 | hpaz:K756_11830 or paet:NCTC13378_00367 | -
Acetate Kinase (Ec:2.7.2.1) | ATP + Acetate <=> Acetylphosphate + ADP | cytosol | 2.7.2.1, 2.7.2.15 | mos:AXE82_03770 | -
Acetyl-Coa:Phosphate Acetyltransferase | Phosphate + Acetyl-CoA <=> CoA + Acetylphosphate | cytosol | 2.3.1.8 | mos:AXE82_09390 or mos:AXE82_03775 | -

Genes: hpaz:K756_11830, paet:NCTC13378_00367, mos:AXE82_03770, mos:AXE82_09390, mos:AXE82_03775

Subsystem: Taurine and hypotaurine metabolism